Terpenoid backbone biosynthesis in Shewanella oneidensis
Subsystem of Shewanella_oneidensis_MR-1_SEED_model (yw595/SEED), a genome-scale metabolic model of Shewanella oneidensis. It holds 8 reactions and 5 genes.
The model file names no subsystems; reactions are grouped by the subsystem or pathway that their identifiers have in BiGG, VMH, KEGG or MetaCyc, so a group may be only a fragment of its pathway.

- NADH + H+ + 1-Hydroxy-2-methyl-2-butenyl 4-diphosphate → H2O + NAD + Isopentenyldiphosphate in the cytosol. 1-hydroxy-2-methyl-2-(E)-butenyl 4-diphosphate reductase (ipdp) (EC 1.17.1.2), encoded by peg.3185.
- NADH + H+ + 1-Hydroxy-2-methyl-2-butenyl 4-diphosphate → H2O + NAD + DMAPP in the cytosol. 1-hydroxy-2-methyl-2-(E)-butenyl 4-diphosphate reductase (dmpp) (EC 1.17.1.2), encoded by peg.3185.
- NADPH + H+ + 1-Hydroxy-2-methyl-2-butenyl 4-diphosphate → H2O + NADP + Isopentenyldiphosphate in the cytosol. isopentenyl-diphosphate:NAD(P)+ oxidoreductase (EC 1.17.1.2), encoded by peg.3185.
- NADPH + H+ + 1-Hydroxy-2-methyl-2-butenyl 4-diphosphate → H2O + NADP + DMAPP in the cytosol. dimethyallyl diphosphate:NADP+ oxidoreductase (EC 1.17.1.2), encoded by peg.3185.
- NADP + 2-C-methyl-D-erythritol4-phosphate ⇌ NADPH + H+ + 1-deoxy-D-xylulose5-phosphate in the cytosol. 1-Deoxy-D-xylulose-5-phosphate isomeroreductase (EC 1.1.1.267), encoded by peg.1471.
- CTP + 2-C-methyl-D-erythritol4-phosphate ⇌ PPi + 4--cytidine5-diphospho-2-C-methyl-D-erythritol in the cytosol. CTP: 2-C-Methyl-D-erythritol 4-phosphate cytidylyltransferase (EC 2.7.7.60), encoded by peg.3104.
- ATP + 4--cytidine5-diphospho-2-C-methyl-D-erythritol ⇌ ADP + 2-phospho-4--cytidine5-diphospho-2-C-methyl-D-erythritol in the cytosol. ATP: 4-(Cytidine 5'-diphospho)-2-C-methyl-D-erythritol (EC 2.7.1.148), encoded by peg.3449.
- 2-phospho-4--cytidine5-diphospho-2-C-methyl-D-erythritol ⇌ CMP + 2-C-methyl-D-erythritol2-4-cyclodiphosphate in the cytosol. 2-Phospho-4-(cytidine 5'-diphospho)-2-C-methyl-D-erythritol (EC 4.6.1.12), encoded by peg.3103.

Genes: peg.3103, peg.3185, peg.3449, peg.1471, peg.3104